AGORA2 Escherichia coli MP020980 1: Purine catabolism
Organism: Escherichia coli MP020980 1
17 reactions and 26 genes.

1. 5aizc decarboxylase, EC 4.1.1.21
   5-amino-1-(5-phospho-D-ribosyl)imidazole-4-carboxylate + proton → 5-amino-1-(5-phospho-D-ribosyl)imidazole + Carbon dioxide  (cytosol)
   Genes: (ECMP0209801_RS05450 and ECMP0209801_RS05455) or ECMP0209801_RS05450 or ECMP0209801_RS05455

2. 5-Hydroxyisourate amidohydrolase
   5-Hydroxyisourate + Water ⇌ 5-Hydroxy-2-oxo-4-ureido-2,5-dihydro-1H-imidazole-5-carboxylate + proton  (cytosol)
   Genes: ECMP0209801_RS08465 or WP_024196905.1

3. Adenosine Deaminase, EC 3.5.4.4
   Adenosine + Water + proton → Inosine + Ammonium  (cytosol)
   Genes: ECMP0209801_RS11530 or WP_001402270.1

4. Purine-Nucleoside Phosphorylase (Inosine), EC 2.4.2.1, 2.4.2.15
   Inosine + hydrogenphosphate ⇌ Hypoxanthine + alpha-D-Ribose 1-phosphate  (cytosol)
   Genes: ECMP0209801_RS02525 or ECMP0209801_RS15980 or (WP_000224877.1 or WP_000084573.1)

5. Purine-Nucleoside Phosphorylase (Deoxyinosine), EC 2.4.2.1, 2.4.2.4
   Deoxyinosine + hydrogenphosphate ⇌ 2-Deoxy-D-ribose 1-phosphate + Hypoxanthine  (cytosol)
   Genes: ECMP0209801_RS02525 or ECMP0209801_RS15980 or (WP_000224877.1 or WP_000084573.1)

6. Purine-Nucleoside Phosphorylase (Deoxyadenosine), EC 2.4.2.1
   2-deoxyadenosine + hydrogenphosphate ⇌ 2-Deoxy-D-ribose 1-phosphate + Adenine  (cytosol)
   Genes: ECMP0209801_RS02525 or ECMP0209801_RS15980 or (WP_000224877.1 or WP_000084573.1)

7. Purine-Nucleoside Phosphorylase (Deoxyguanosine), EC 2.4.2.1, 2.4.2.4
   Deoxyguanosine + hydrogenphosphate ⇌ 2-Deoxy-D-ribose 1-phosphate + Guanine  (cytosol)
   Genes: ECMP0209801_RS02525 or ECMP0209801_RS15980 or (WP_000084573.1 or WP_000224877.1)

8. Guanine Deaminase, EC 3.5.4.3
   Guanine + Water + proton → Ammonium + Xanthine  (cytosol)
   Genes: (WP_001295158.1 or ECMP0209801_RS18450) or (ECMP0209801_RS11530 or WP_001402270.1)

9. Xanthine phosphoribosyltransferase, reversible, EC 2.4.2.22, 2.4.2.8
   Diphosphate + Xanthosine 5-phosphate ⇌ 5-Phospho-alpha-D-ribose 1-diphosphate + Xanthine  (cytosol)
   Genes: ECMP0209801_RS03255 or ECMP0209801_RS04195 or WP_001402049.1

10. Xanthine:NAD+ Oxidoreductase, EC 1.17.1.4
   Water + Nicotinamide adenine dinucleotide + Xanthine → proton + Nicotinamide adenine dinucleotide - reduced + Urate  (cytosol)
   Genes: ECMP0209801_RS04510 or (ECMP0209801_RS18365 and ECMP0209801_RS18375 and ECMP0209801_RS18370)

11. Purine-Nucleoside Phosphorylase (Guanosine), EC 2.4.2.1, 2.4.2.15
   Guanosine + hydrogenphosphate ⇌ Guanine + alpha-D-Ribose 1-phosphate  (cytosol)
   Genes: ECMP0209801_RS02525 or ECMP0209801_RS15980 or (WP_000084573.1 or WP_000224877.1)

12. Purine nucleoside:orthophosphate ribosyltransferase
   Nebularine + hydrogenphosphate ⇌ Purine + alpha-D-Ribose 1-phosphate  (cytosol)
   Genes: WP_000224877.1 or WP_000084573.1

13. adenosine hydrolase, EC 3.2.2.8
   Adenosine + Water → Adenine + D-ribose  (cytosol)
   Genes: ECMP0209801_RS14430 or ECMP0209801_RS02770

14. allantoinase, EC 3.5.2.5
   Allantoin + Water → allantoate + proton  (cytosol)
   Genes: ECMP0209801_RS05400

15. 5-Nucleotidase (IMP), EC 3.1.3.5, 3.1.3.99
   Water + IMP → Inosine + hydrogenphosphate  (cytosol)
   Genes: ECMP0209801_RS05270 or ECMP0209801_RS25385

16. ureidoglycolate dehydrogenase, EC 1.1.1.154
   Nicotinamide adenine dinucleotide + (-)-Ureidoglycolate → proton + Nicotinamide adenine dinucleotide - reduced + Oxalureate  (cytosol)
   Genes: (ECMP0209801_RS05425 or WP_000703896.1) or (ECMP0209801_RS05425 or WP_000703896.1)

17. (S)-urdglyc[c]:nad[c]P+ oxidoreductase, EC 1.1.1.154
   Nicotinamide adenine dinucleotide phosphate + (-)-Ureidoglycolate ⇌ proton + Nicotinamide adenine dinucleotide phosphate - reduced + Oxalureate  (cytosol)
   Genes: (WP_000703896.1 or ECMP0209801_RS05425) or (ECMP0209801_RS05425 or WP_000703896.1)

Genes: ECMP0209801_RS05450, ECMP0209801_RS05455, ECMP0209801_RS08465, WP_024196905.1, ECMP0209801_RS11530, WP_001402270.1, ECMP0209801_RS14430, ECMP0209801_RS02770, ECMP0209801_RS05400, WP_001295158.1, ECMP0209801_RS18450, ECMP0209801_RS05270, ECMP0209801_RS25385, WP_000224877.1, WP_000084573.1, ECMP0209801_RS02525, ECMP0209801_RS15980, ECMP0209801_RS05425, WP_000703896.1, ECMP0209801_RS03255, ECMP0209801_RS04195, WP_001402049.1, ECMP0209801_RS04510, ECMP0209801_RS18365, ECMP0209801_RS18375, ECMP0209801_RS18370